AGORA2 Bacillus cereus VD118: Ascorbate and aldarate metabolism
Organism: Bacillus cereus VD118
5 reactions and 10 genes.

1. 2-Dehydro-3-deoxy-L-arabinonate hydro-lyase (2DDPENTHL), EC 4.2.1.43
   2-Dehydro-3-deoxy-L-pentonate => 2,5-Dioxopentanoate + H2O  (cytosol)
   Genes: IIQ_RS27230 or IIQ_RS17485 or WP_016106688.1 or WP_016105604.1

2. galactarate dehydratase (GALCTD), EC 4.2.1.42
   D-Galactarate => 5-Dehydro-4-deoxy-D-glucarate + H2O  (cytosol)
   Genes: IIQ_RS01880 or IIQ_RS13110 or WP_016104188.1 or IIQ_RS07090

3. L-gulono-1,4-lactone oxidase (EC 1.1.3.8) (GULLACO)
   L-ascorbate + H+ <=> L-xylo-Hexulonolactone  (cytosol)
   Genes: IIQ_RS02715

4. L-gulono-1,4-lactone oxidase (EC 1.1.3.8) (GULLACOX)
   L-gulono-1,4-lactone + O2 => Hydrogen peroxide + L-xylo-Hexulonolactone  (cytosol)
   Genes: IIQ_RS02715

5. L-Gulono-1,4-lactone lactonohydrolase (LGCN14LACH)
   L-gulono-1,4-lactone + H2O <=> L-gulonate + H+  (cytosol)
   Genes: WP_002029319.1